# Biosynthesis of nucleotide sugars - Bradyrhizobium ontarionense
KEGG pathway boy01250
Organism: Bradyrhizobium ontarionense (Prokaryotes > Bacteria > Alphaproteobacteria > Bradyrhizobium)
The steps and any description are KEGG's general ones. This genome's genes are matched to them by orthology.
Only part of this genome's gene assignments is listed here.
Class: Pathway map

UDP-MurNAc biosynthesis, Fru-6P => UDP-MurNAc (module M00995, complete in this genome)
Step 1: D-Fructose 6-phosphate => D-Glucosamine 6-phosphate. L-Glutamine + D-Fructose 6-phosphate <=> L-Glutamate + D-Glucosamine 6-phosphate (R00768, EC 2.6.1.16). Catalysed by glutamine---fructose-6-phosphate transaminase (isomerizing): glmS (LQG66_04795).
Step 2: D-Glucosamine 6-phosphate => alpha-D-Glucosamine 1-phosphate. alpha-D-Glucosamine 1-phosphate <=> D-Glucosamine 6-phosphate (R02060, EC 5.4.2.10). Catalysed by phosphoglucosamine mutase: glmM (LQG66_31250).
Step 3: alpha-D-Glucosamine 1-phosphate => N-Acetyl-alpha-D-glucosamine 1-phosphate. Acetyl-CoA + alpha-D-Glucosamine 1-phosphate <=> CoA + N-Acetyl-alpha-D-glucosamine 1-phosphate (R05332, EC 2.3.1.157). Catalysed by bifunctional UDP-N-acetylglucosamine pyrophosphorylase / glucosamine-1-phosphate N-acetyltransferase: glmU (LQG66_04780).
Step 4: N-Acetyl-alpha-D-glucosamine 1-phosphate => UDP-N-acetyl-alpha-D-glucosamine. UTP + N-Acetyl-alpha-D-glucosamine 1-phosphate <=> Diphosphate + UDP-N-acetyl-alpha-D-glucosamine (R00416, EC 2.7.7.23). Catalysed by bifunctional UDP-N-acetylglucosamine pyrophosphorylase / glucosamine-1-phosphate N-acetyltransferase: glmU.
Step 5: UDP-N-acetyl-alpha-D-glucosamine => UDP-N-acetyl-3-(1-carboxyvinyl)-D-glucosamine. Phosphoenolpyruvate + UDP-N-acetyl-alpha-D-glucosamine <=> UDP-N-acetyl-3-(1-carboxyvinyl)-D-glucosamine + Orthophosphate (R00660, EC 2.5.1.7). Catalysed by UDP-N-acetylglucosamine 1-carboxyvinyltransferase: murA (LQG66_23625), murA (LQG66_27925).
Step 6: UDP-N-acetyl-3-(1-carboxyvinyl)-D-glucosamine => UDP-N-acetylmuramate. UDP-N-acetylmuramate + NAD+ <=> UDP-N-acetyl-3-(1-carboxyvinyl)-D-glucosamine + NADH + H+ (R03191, EC 1.3.1.98). Catalysed by UDP-N-acetylmuramate dehydrogenase: murB (LQG66_32900). Alternatively: UDP-N-acetylmuramate + NADP+ <=> UDP-N-acetyl-3-(1-carboxyvinyl)-D-glucosamine + NADPH + H+ (R03192, EC 1.3.1.98). Catalysed by UDP-N-acetylmuramate dehydrogenase: murB.

ADP-LDmanHep biosynthesis, sedoheptulose-7P => ADP-LDmanHep (module M00064, complete in this genome)
Step 1: Sedoheptulose 7-phosphate => D-glycero-beta-D-manno-Heptose 7-phosphate. Reaction R05645.
Step 2: D-glycero-beta-D-manno-Heptose 7-phosphate => D-glycero-beta-D-manno-Heptose 1,7-bisphosphate. ATP + D-glycero-beta-D-manno-Heptose 7-phosphate <=> ADP + D-glycero-beta-D-manno-Heptose 1,7-bisphosphate (R05646, EC 2.7.1.167). Catalysed by D-beta-D-heptose 7-phosphate kinase / D-beta-D-heptose 1-phosphate adenosyltransferase: rfaE1 (LQG66_35260).
Step 3: D-glycero-beta-D-manno-Heptose 1,7-bisphosphate => D-glycero-beta-D-manno-Heptose 1-phosphate. D-glycero-beta-D-manno-Heptose 1,7-bisphosphate + H2O <=> D-glycero-beta-D-manno-Heptose 1-phosphate + Orthophosphate (R05647, EC 3.1.3.82). Catalysed by D-glycero-D-manno-heptose 1,7-bisphosphate phosphatase: LQG66_35245.
Step 4: D-glycero-beta-D-manno-Heptose 1-phosphate => ADP-D-glycero-beta-D-manno-heptose. ATP + D-glycero-beta-D-manno-Heptose 1-phosphate <=> Diphosphate + ADP-D-glycero-beta-D-manno-heptose (R05644, EC 2.7.7.70). Catalysed by D-beta-D-heptose 7-phosphate kinase / D-beta-D-heptose 1-phosphate adenosyltransferase: rfaE1.
Step 5: ADP-D-glycero-beta-D-manno-heptose <=> ADP-L-glycero-beta-D-manno-heptose (R05176, EC 5.1.3.20). Catalysed by ADP-L-glycero-D-manno-heptose 6-epimerase: rfaD (LQG66_35255).

UDP-Glc biosynthesis, Glc => UDP-Glc (module M00549, complete in this genome)
Step 1: alpha-D-Glucose => alpha-D-Glucose 6-phosphate. ATP + alpha-D-Glucose <=> ADP + alpha-D-Glucose 6-phosphate (R01786, EC 2.7.1.2). Catalysed by glucokinase: glk (LQG66_16190).
Step 2: alpha-D-Glucose 6-phosphate => D-Glucose 1-phosphate. D-Glucose 1-phosphate <=> alpha-D-Glucose 6-phosphate (R00959, EC 5.4.2.2). Catalysed by phosphoglucomutase: pgm (LQG66_14450); phosphomannomutase / phosphoglucomutase: LQG66_25230.
Step 3: D-Glucose 1-phosphate => UDP-glucose. Reaction R00289.

dTDP-L-Rha biosynthesis, Glc-1P => dTDP-L-Rha (module M00793, complete in this genome)
Step 1: D-Glucose 1-phosphate => dTDP-glucose. dTTP + D-Glucose 1-phosphate <=> Diphosphate + dTDP-glucose (R02328, EC 2.7.7.24). Catalysed by glucose-1-phosphate thymidylyltransferase: rfbA (LQG66_21120).
Step 2: dTDP-glucose => dTDP-4-oxo-6-deoxy-D-glucose. Reaction R06513.
Step 3: dTDP-4-oxo-6-deoxy-D-glucose => dTDP-4-dehydro-beta-L-rhamnose. Reaction R06514.
Step 4: dTDP-4-dehydro-beta-L-rhamnose => dTDP-L-rhamnose. dTDP-L-rhamnose + NADP+ <=> dTDP-4-dehydro-beta-L-rhamnose + NADPH + H+ (R02777, EC 1.1.1.133). Catalysed by dTDP-4-dehydrorhamnose reductase: rfbD (LQG66_21110).

Further reactions
  D-Mannose 6-phosphate <=> D-Mannose 1-phosphate (R01818, EC 5.4.2.8). Catalysed by phosphomannomutase / phosphoglucomutase: LQG66_25230.
  GDP-mannose => GDP-4-dehydro-6-deoxy-D-mannose. GDP-mannose <=> GDP-4-dehydro-6-deoxy-D-mannose + H2O (R00888, EC 4.2.1.47). Catalysed by GDPmannose 4,6-dehydratase: gmd (LQG66_34995).
  D-Arabinose 5-phosphate => 3-Deoxy-D-manno-octulosonate 8-phosphate. 3-Deoxy-D-manno-octulosonate 8-phosphate + Orthophosphate <=> Phosphoenolpyruvate + D-Arabinose 5-phosphate + H2O (R03254, EC 2.5.1.55). Catalysed by 2-dehydro-3-deoxyphosphooctonate aldolase (KDO 8-P synthase): kdsA (LQG66_06560).
  D-glycero-alpha-D-manno-Heptose 1,7-bisphosphate => D-glycero-alpha-D-manno-Heptose 1-phosphate. D-glycero-alpha-D-manno-Heptose 1,7-bisphosphate + H2O <=> D-glycero-alpha-D-manno-Heptose 1-phosphate + Orthophosphate (R09771, EC 3.1.3.83). Catalysed by D-glycero-D-manno-heptose 1,7-bisphosphate phosphatase: LQG66_35245.
  N-Acetylmuramate => N-Acetylmuramic acid alpha-1-phosphate. N-Acetylmuramate + ATP <=> N-Acetylmuramic acid alpha-1-phosphate + ADP (R11024, EC 2.7.1.221). Catalysed by N-acetylmuramate 1-kinase: tsaE (LQG66_23290).
  D-Glucose 1-phosphate => ADP-glucose. ATP + D-Glucose 1-phosphate <=> Diphosphate + ADP-glucose (R00948, EC 2.7.7.27). Catalysed by glucose-1-phosphate adenylyltransferase: glgC (LQG66_28060).
  alpha-D-Glucose 6-phosphate <=> D-Fructose 6-phosphate (R13199, EC 5.3.1.9). Catalysed by transaldolase / glucose-6-phosphate isomerase: LQG66_32080.
  N-Acetyl-D-glucosamine => N-Acetyl-alpha-D-glucosamine 1-phosphate. N-Acetyl-D-glucosamine + ATP <=> N-Acetyl-alpha-D-glucosamine 1-phosphate + ADP (R08968, EC 2.7.1.162, 2.7.1.-). Catalysed by N-acetylmuramate 1-kinase: tsaE.

Modules complete in this genome
  ADP-LDmanHep biosynthesis, sedoheptulose-7P => ADP-LDmanHep (M00064)
  UDP-Glc biosynthesis, Glc => UDP-Glc (M00549)
  dTDP-L-Rha biosynthesis, Glc-1P => dTDP-L-Rha (M00793)
  UDP-GlcNAc biosynthesis, prokaryotes, Fru-6P => UDP-GlcNAc (M00909)
  UDP-MurNAc biosynthesis, Fru-6P => UDP-MurNAc (M00995)
  GDP-Man biosynthesis, Fru-6P => GDP-Man (M01000)
